S88_minglc_871_04-11-2021 (andreas-wagner-uzh/community-assembly-2022): Cysteine and methionine metabolism
Organism: an organism or community that the file does not name
12 reactions.
The model file names no subsystems; reactions are grouped by the subsystem or pathway that their identifiers have in BiGG, VMH, KEGG or MetaCyc, so a group may be only a fragment of its pathway.

reaction | equation | compartment | EC | gene rule | PMID
NADH:L-cystine oxidoreductase | NAD + 2 L-Cysteine <-> NADH + H+ + L-Cystine | cytosol | - | - | -
L-Cysteine L-homocysteine-lyase (deaminating) | H2O + L-Cysteine <-> NH3 + Pyruvate + H2S | cytosol | - | - | -
O-Succinyl-L-homoserine succinate-lyase (adding cysteine) | H2S + O-Succinyl-L-homoserine -> Succinate + Homocysteine | cytosol | - | - | -
L-Cysteine:2-oxoglutarate aminotransferase | 2-Oxoglutarate + L-Cysteine <-> 2-Aminoglutaric acid + mercppyr | cytosol | - | - | -
L-Serine hydro-lyase (deaminating) | L-Serine -> H2O + Dehydroalanine | cytosol | - | - | -
S-Adenosyl-L-homocysteine hydrolase | H2O + S-Adenosyl-homocysteine -> Homocysteine + adn | cytosol | - | - | -
L-2-Amino-3-mercaptopropionic acid racemase | L-Cysteine -> D-Cysteine | cytosol | - | - | -
D-Cysteine sulfide-lyase (deaminating) | H2O + D-Cysteine -> NH3 + Pyruvate + H2S | cytosol | - | - | -
rxn01905 | H2O + NAD + 3sala -> NADH + NH3 + H+ + 3-Sulfinopyruvate | cytosol | - | - | -
1-aminocyclopropane-1-carboxylate oxygenase (ethylene-forming) | O2 + L-Ascorbate + 1-Aminocyclopropane-1-carboxylate -> 2 H2O + CO2 + H+ + HCN + Dehydroascorbate + Ethylene | cytosol | - | - | -
S-Methyl-5-thio-D-ribulose-1-phosphate hydro-lyase | methylthioribulose-1-phosphate -> H2O + 2,3-diketo5-methylthio-1-phosphopentane | cytosol | - | - | -
5-(Methylthio)-2,3-dioxopentyl-phosphate phosphohydrolase | H2O + 2,3-diketo5-methylthio-1-phosphopentane -> Phosphate + 1,2-dihydroxy-3-keto-5-methylthiopentene | cytosol | - | - | -